Pathway: Metabolic pathways - Paraburkholderia acidisoli (part 8 of 11)
KEGG pathway pacs01100
Organism: Paraburkholderia acidisoli (Prokaryotes > Bacteria > Betaproteobacteria > Paraburkholderia)
Projected from a reference pathway through KEGG orthologs, so not all of it need apply to this organism.

[Further reactions]
- alpha-D-Ribose 1-methylphosphonate 5-triphosphate <=> alpha-D-Ribose 1-methylphosphonate 5-phosphate. alpha-D-Ribose 1-methylphosphonate 5-triphosphate + H2O <=> alpha-D-Ribose 1-methylphosphonate 5-phosphate + Diphosphate (R10186, EC 3.6.1.63). Catalysed by alpha-D-ribose 1-methylphosphonate 5-triphosphate diphosphatase: FAZ98_19535.
- alpha-D-Ribose 1-methylphosphonate 5-phosphate <=> alpha-D-Ribose 1,2-cyclic phosphate 5-phosphate. alpha-D-Ribose 1-methylphosphonate 5-phosphate + S-Adenosyl-L-methionine + Reduced acceptor <=> alpha-D-Ribose 1,2-cyclic phosphate 5-phosphate + Methane + L-Methionine + 5'-Deoxyadenosine + Acceptor (R10204, EC 4.7.1.1). Catalysed by alpha-D-ribose 1-methylphosphonate 5-phosphate C-P lyase: FAZ98_19550.
- D-Ribose 1,5-bisphosphate <=> 5-Phospho-alpha-D-ribose 1-diphosphate. D-Ribose 1,5-bisphosphate + ATP <=> 5-Phospho-alpha-D-ribose 1-diphosphate + ADP (R06836, EC 2.7.4.23). Catalysed by ribose 1,5-bisphosphokinase: phnN (FAZ98_19580).
- (S)-Lactate <=> Lactoyl-CoA. Lactoyl-CoA + Propanoate <=> (S)-Lactate + Propanoyl-CoA (R01449, EC 2.8.3.1). Catalysed by propionate CoA-transferase: FAZ98_21445.
- Methylglyoxal <=> Pyruvate. Methylglyoxal + NAD+ + H2O <=> Pyruvate + NADH + H+ (R00203, EC 1.2.1.22). Catalysed by lactaldehyde dehydrogenase / glycolaldehyde dehydrogenase: aldA.
- Pyruvate <=> (R)-Lactate. (R)-Lactate + 2 Ferricytochrome c <=> Pyruvate + 2 Ferrocytochrome c + 2 H+ (R00197, EC 1.1.2.4). Catalysed by D-lactate dehydrogenase (cytochrome): FAZ98_02230, FAZ98_16295.
- Acetyl phosphate <=> Acetate. Acetyl phosphate + H2O <=> Acetate + Orthophosphate (R00317, EC 3.6.1.7). Catalysed by acylphosphatase: FAZ98_19065.
- Pyruvate <=> Acetyl-CoA. Pyruvate + CoA + NAD+ <=> Acetyl-CoA + CO2 + NADH + H+ (R00209, EC 1.2.1.104). Catalysed by pyruvate dehydrogenase E1 component: aceE (FAZ98_05475); dihydrolipoyl dehydrogenase: lpdA, FAZ98_24440; pyruvate dehydrogenase E2 component (dihydrolipoyllysine-residue acetyltransferase): aceF (FAZ98_05480), FAZ98_07450.
- Pyruvate <=> (S)-Lactate. (S)-Lactate + NAD+ <=> Pyruvate + NADH + H+ (R00703, EC 1.1.1.27). Catalysed by L-lactate dehydrogenase: FAZ98_21105.
- Pyruvate <=> (R)-Lactate. (R)-Lactate + NAD+ <=> Pyruvate + NADH + H+ (R00704, EC 1.1.1.28). Catalysed by D-lactate dehydrogenase (quinone): FAZ98_15725, FAZ98_30710; D-lactate dehydrogenase: FAZ98_32365.
- Pyruvate <=> L-Cysteine. L-Cysteine + H2O <=> Hydrogen sulfide + Pyruvate + Ammonia (R00782, EC 4.4.1.13). Catalysed by cysteine-S-conjugate beta-lyase: FAZ98_07250.
- L-Cystine <=> Thiocysteine. L-Cystine + H2O <=> Pyruvate + Ammonia + Thiocysteine (R02408, EC 4.4.1.13). Catalysed by cysteine-S-conjugate beta-lyase: FAZ98_07250.
- L-Cysteate <=> 3-Sulfopyruvate. L-Cysteate + 2-Oxoglutarate <=> 3-Sulfopyruvate + L-Glutamate (R02433, EC 2.6.1.1). Catalysed by aspartate aminotransferase: FAZ98_29570.
- L-Cysteate <=> Pyruvate. L-Cysteate + H2O <=> Pyruvate + HSO3- + Ammonia (R07634, EC 4.4.1.25). Catalysed by L-cysteate sulfo-lyase: FAZ98_29685.
- Pyruvate <=> D-Alanine. D-Alanine + 2-Oxoglutarate <=> Pyruvate + D-Glutamate (R01148, EC 2.6.1.21). Catalysed by D-alanine transaminase: FAZ98_01065.
- D-Alanine <=> D-Alanyl-D-alanine. ATP + 2 D-Alanine <=> ADP + Orthophosphate + D-Alanyl-D-alanine (R01150, EC 6.3.2.4). Catalysed by D-alanine-D-alanine ligase: FAZ98_12110.
- Pyruvate <=> D-Alanine. D-Amino acid + Pyruvate <=> 2-Oxo acid + D-Alanine (R01344, EC 2.6.1.21). Catalysed by D-alanine transaminase: FAZ98_01065.
- Pyruvate <=> Mercaptopyruvate. Mercaptopyruvate + Thioredoxin <=> Hydrogen sulfide + Pyruvate + Thioredoxin disulfide (R03105, EC 2.8.1.2). Catalysed by thiosulfate/3-mercaptopyruvate sulfurtransferase: FAZ98_16285, FAZ98_17830.
- L-Cysteine <=> D-Cysteine (R00903, EC 5.1.1.10). Catalysed by amino-acid racemase: FAZ98_05445.
- Pyruvate <=> Acetate. Pyruvate + Ubiquinone + H2O <=> Acetate + Ubiquinol + CO2 (R03145, EC 1.2.5.1). Catalysed by pyruvate dehydrogenase (quinone): poxB (FAZ98_10480), FAZ98_35205.
- 3-Sulfinylpyruvate <=> 3-Sulfino-L-alanine. 3-Sulfino-L-alanine + 2-Oxoglutarate <=> 3-Sulfinylpyruvate + L-Glutamate (R02619, EC 2.6.1.1). Catalysed by aspartate aminotransferase: FAZ98_29570.
- 3-Sulfino-L-alanine <=> Sulfur dioxide. 3-Sulfino-L-alanine <=> L-Alanine + Sulfur dioxide (R00863, EC 4.1.1.12). Catalysed by aspartate 4-decarboxylase: FAZ98_02735.
- L-Cysteine + [Enzyme]-cysteine <=> [Enzyme]-S-sulfanylcysteine. [Enzyme]-cysteine + L-Cysteine <=> [Enzyme]-S-sulfanylcysteine + L-Alanine (R07460, EC 2.8.1.7). Catalysed by cysteine desulfurase: FAZ98_05540, FAZ98_32815.
- Pyruvate <=> (R)-Lactate. (R)-Lactate + Quinone <=> Pyruvate + Hydroquinone (R11591, EC 1.1.5.12). Catalysed by D-lactate dehydrogenase (quinone): FAZ98_15725, FAZ98_30710.
- Mercaptopyruvate <=> L-Cysteine. L-Cysteine + 2-Oxoglutarate <=> Mercaptopyruvate + Glutamate (R00896, EC 2.6.1.1). Catalysed by aspartate aminotransferase: FAZ98_29570.
- Phosphoenolpyruvate <=> Pyruvate. Nucleoside triphosphate + Pyruvate <=> NDP + Phosphoenolpyruvate (R02320, EC 2.7.1.40). Catalysed by pyruvate kinase: pyk.
- Oxaloacetate <=> L-Aspartate. L-Aspartate + H2O + Oxygen <=> Oxaloacetate + Ammonia + Hydrogen peroxide (R00357, EC 1.4.3.16). Catalysed by L-aspartate oxidase: nadB.
- Glyoxylate <=> Glycolate. Glycolate + NAD+ <=> Glyoxylate + NADH + H+ (R00717, EC 1.1.1.29). Catalysed by glycerate dehydrogenase: FAZ98_14370.
- 2-Oxoglutarate <=> Succinyl-CoA. 2-Oxoglutarate + CoA + NAD+ <=> Succinyl-CoA + CO2 + NADH + H+ (R08549, EC 1.2.1.105). Catalysed by 2-oxoglutarate dehydrogenase E1 component: FAZ98_08165; dihydrolipoyl dehydrogenase: lpdA, FAZ98_24440; 2-oxoglutarate dehydrogenase E2 component (dihydrolipoamide succinyltransferase): odhB.
- D-Glutamate <=> D-Glutamine. D-Glutamine + H2O <=> D-Glutamate + Ammonia (R01579, EC 3.5.1.2). Catalysed by glutaminase: FAZ98_16525.
- D-Glutamate <=> 5-Oxo-D-proline. D-Glutamate <=> 5-Oxo-D-proline + H2O (R01583, EC 4.2.1.48). Catalysed by D-glutamate cyclase: FAZ98_16130, FAZ98_30245.
- L-Glutamine <=> D-Glutamine (R00579, EC 5.1.1.10). Catalysed by amino-acid racemase: FAZ98_05445.
- (3S)-Citramalyl-CoA <=> Itaconyl-CoA. (3S)-Citramalyl-CoA <=> Itaconyl-CoA + H2O (R02491, EC 4.2.1.56). Catalysed by itaconyl-CoA hydratase: FAZ98_15395.
- (3S)-Citramalyl-CoA <=> (S)-2-Methylmalate. Succinyl-CoA + (S)-2-Methylmalate <=> Succinate + (3S)-Citramalyl-CoA (R03154, EC 2.8.3.22). Catalysed by itaconate CoA-transferase: FAZ98_23735, FAZ98_25510.
- trans,trans-Farnesyl diphosphate <=> Squalene. 2 trans,trans-Farnesyl diphosphate + NADPH + H+ <=> Squalene + 2 Diphosphate + NADP+ (R06223, EC 2.5.1.21). Catalysed by farnesyl-diphosphate farnesyltransferase: FAZ98_22175.
- Long-chain acyl-[acyl-carrier protein] <=> 5'-Methylthioadenosine. Acyl-[acyl-carrier protein] + S-Adenosyl-L-methionine <=> Acyl-carrier protein + 5'-Methylthioadenosine + N-Acyl-L-homoserine lactone (R08940, EC 2.3.1.184). Catalysed by acyl homoserine lactone synthase: FAZ98_15030.
- Succinate semialdehyde <=> 2,4-Dihydroxyhept-2-enedioate. Succinate semialdehyde + Pyruvate <=> 2,4-Dihydroxyhept-2-enedioate (R01647, EC 4.1.2.52). Catalysed by 4-hydroxy-2-oxoheptanedioate aldolase: hpaI (FAZ98_23580), FAZ98_23670, FAZ98_25925, FAZ98_30375, FAZ98_30420.
- 4-Hydroxybutanoic acid <=> 4-Hydroxybutyryl-CoA. 4-Hydroxybutanoic acid + Acetyl-CoA <=> 4-Hydroxybutyryl-CoA + Acetate (R05336, EC 2.8.3.-). Catalysed by 4-hydroxybutyrate CoA-transferase: FAZ98_14490.
- 2-Hydroxy-6-oxoocta-2,4,7-trienoate <=> 3-Vinylcatechol. 3-Vinylcatechol + Oxygen <=> 2-Hydroxy-6-oxoocta-2,4,7-trienoate (R05404, EC 1.13.11.2). Catalysed by catechol 2,3-dioxygenase: FAZ98_24785.
- 2-Methylpropanoyl-CoA <=> 2-Methylprop-2-enoyl-CoA. 2-Methylpropanoyl-CoA + Acceptor <=> 2-Methylprop-2-enoyl-CoA + Reduced acceptor (R02661, EC 1.3.8.7). Catalysed by acyl-CoA dehydrogenase: FAZ98_04520, FAZ98_16620, FAZ98_25515.
- 2-Methylprop-2-enoyl-CoA <=> (S)-3-Hydroxyisobutyryl-CoA. 2-Methylprop-2-enoyl-CoA + H2O <=> (S)-3-Hydroxyisobutyryl-CoA (R04224, EC 4.2.1.17). Catalysed by enoyl-CoA hydratase: FAZ98_12220.
- (S)-3-Hydroxyisobutyrate <=> (S)-Methylmalonate semialdehyde. (S)-3-Hydroxyisobutyrate + NAD+ <=> (S)-Methylmalonate semialdehyde + NADH + H+ (R05066, EC 1.1.1.31). Catalysed by 3-hydroxyisobutyrate dehydrogenase: FAZ98_15910, mmsB (FAZ98_22170), FAZ98_32615, FAZ98_33570.
- (S)-Methylmalonate semialdehyde <=> Propanoyl-CoA. (S)-Methylmalonate semialdehyde + CoA + NAD+ <=> Propanoyl-CoA + CO2 + NADH + H+ (R00935, EC 1.2.1.27). Catalysed by malonate-semialdehyde dehydrogenase (acetylating) / methylmalonate-semialdehyde dehydrogenase: mmsA.
- (S)-Methylmalonate semialdehyde <=> Methylmalonate. (S)-Methylmalonate semialdehyde + NAD+ + H2O <=> Methylmalonate + NADH + H+ (R03869, EC 1.2.1.3). Catalysed by aldehyde dehydrogenase (NAD+): FAZ98_03640, FAZ98_09110, FAZ98_24635, FAZ98_25555, FAZ98_32600.
- (S)-Methylmalonate semialdehyde <=> L-3-Aminoisobutanoate. L-Alanine + (S)-Methylmalonate semialdehyde <=> Pyruvate + L-3-Aminoisobutanoate (R04187, EC 2.6.1.18). Catalysed by beta-alanine--pyruvate transaminase: FAZ98_15100.
- D-Phenylalanine <=> Phenylpyruvate. D-Phenylalanine + H2O + Quinone <=> Phenylpyruvate + Ammonia + Hydroquinone (R01374, EC 1.4.5.1). Catalysed by D-amino-acid dehydrogenase: FAZ98_09700, FAZ98_12665, FAZ98_18440.
- Phenylpyruvate <=> 2-Hydroxyphenylacetate. Phenylpyruvate + Oxygen <=> 2-Hydroxyphenylacetate + CO2 (R01372, EC 1.13.11.27). Catalysed by 4-hydroxyphenylpyruvate dioxygenase: hppD, FAZ98_15145, FAZ98_32225.
- D-Phenylalanine <=> Phenylpyruvate. D-Phenylalanine + 2-Oxoglutarate <=> Phenylpyruvate + D-Glutamate (R01582, EC 2.6.1.21). Catalysed by D-alanine transaminase: FAZ98_01065.
- 2-Phenylacetamide <=> Phenylacetic acid. 2-Phenylacetamide + H2O <=> Phenylacetic acid + Ammonia (R02540, EC 3.5.1.4). Catalysed by amidase: FAZ98_00495, FAZ98_18210, FAZ98_22595, FAZ98_25050, FAZ98_26250, FAZ98_29840, FAZ98_29960.
- Phenylacetic acid <=> Phenylacetaldehyde. Phenylacetaldehyde + NAD+ + H2O <=> Phenylacetic acid + NADH + H+ (R02536, EC 1.2.1.39). Catalysed by phenylacetaldehyde dehydrogenase: FAZ98_08740, FAZ98_16140, FAZ98_33490.
- 3-Fumarylpyruvate <=> Fumarate + Pyruvate. 3-Fumarylpyruvate + H2O <=> Fumarate + Pyruvate (R01085, EC 3.7.1.20). Catalysed by fumarylpyruvate hydrolase: FAZ98_01350.
- L-Phenylalanine <=> 2-Phenylacetamide. L-Phenylalanine + Oxygen <=> 2-Phenylacetamide + CO2 (R00698, EC 1.11.1.21). Catalysed by catalase-peroxidase: katG (FAZ98_14815), katG (FAZ98_17655).
- L-Phenylalanine <=> L-Tyrosine. Tetrahydrobiopterin + L-Phenylalanine + Oxygen <=> Dihydrobiopterin + L-Tyrosine + H2O (R01795, EC 1.14.16.1). Catalysed by phenylalanine-4-hydroxylase: FAZ98_14070.
- 4-Hydroxyphenylacetaldehyde <=> 4-Hydroxyphenylacetate. 4-Hydroxyphenylacetaldehyde + NAD+ + H2O <=> 4-Hydroxyphenylacetate + NADH + H+ (R02695, EC 1.2.1.39). Catalysed by phenylacetaldehyde dehydrogenase: FAZ98_08740, FAZ98_16140, FAZ98_33490.
- 4-Hydroxyphenylacetate <=> 3,4-Dihydroxyphenylacetate. 4-Hydroxyphenylacetate + Oxygen + NADH + H+ <=> 3,4-Dihydroxyphenylacetate + NAD+ + H2O (R02698, EC 1.14.14.9). Catalysed by flavin reductase (NADH): hpaC.
- Mandelonitrile <=> Prunasin. Prunasin + H2O <=> Mandelonitrile + D-Glucose (R02558, EC 3.2.1.21). Catalysed by beta-glucosidase: FAZ98_06740.
- Prunasin <=> Amygdalin. Prunasin + D-Glucose <=> Amygdalin + H2O (R02985, EC 3.2.1.21). Catalysed by beta-glucosidase: FAZ98_06740.
- Quercetin <=> Isoquercitrin. Isoquercitrin + H2O <=> Quercetin + beta-D-Glucose (R13065, EC 3.2.1.21). Catalysed by beta-glucosidase: FAZ98_06740.
- Feruloyl-CoA <=> 4-Hydroxy-3-methoxyphenyl-beta-hydroxypropanoyl-CoA. Feruloyl-CoA + H2O <=> 4-Hydroxy-3-methoxyphenyl-beta-hydroxypropanoyl-CoA (R05772, EC 4.1.2.61). Catalysed by feruloyl-CoA hydratase/lyase: FAZ98_16200.
- 4-Hydroxy-3-methoxyphenyl-beta-hydroxypropanoyl-CoA <=> 4-Hydroxy-3-methoxy-benzaldehyde. 4-Hydroxy-3-methoxyphenyl-beta-hydroxypropanoyl-CoA <=> 4-Hydroxy-3-methoxy-benzaldehyde + Acetyl-CoA (R05773, EC 4.1.2.61). Catalysed by feruloyl-CoA hydratase/lyase: FAZ98_16200.
- 4-Hydroxy-3-methoxy-benzaldehyde <=> Vanillate. 4-Hydroxy-3-methoxy-benzaldehyde + NAD+ + H2O <=> Vanillate + NADH + H+ (R05699, EC 1.2.1.67). Catalysed by vanillin dehydrogenase: FAZ98_16195.
- Ferulate <=> Feruloyl-CoA. Ferulate + CoA + ATP <=> Feruloyl-CoA + Products of ATP breakdown (R05744, EC 6.2.1.34). Catalysed by trans-feruloyl-CoA synthase: FAZ98_09130, FAZ98_16190.
- 4-Coumaryl alcohol <=> p-Hydroxyphenyl lignin (R04007, EC 1.11.1.21). Catalysed by catalase-peroxidase: katG.
- Coniferyl alcohol <=> Guaiacyl lignin (R02596, EC 1.11.1.21). Catalysed by catalase-peroxidase: katG.
- Sinapyl alcohol <=> Syringyl lignin (R03919, EC 1.11.1.21). Catalysed by catalase-peroxidase: katG.
- Itaconate <=> Itaconyl-CoA. ATP + Itaconate + CoA <=> ADP + Orthophosphate + Itaconyl-CoA (R02404, EC 6.2.1.5). Catalysed by succinyl-CoA synthetase alpha subunit: sucD; succinyl-CoA synthetase beta subunit: sucC.
- Itaconate <=> Itaconyl-CoA. Succinyl-CoA + Itaconate <=> Succinate + Itaconyl-CoA (R02407, EC 2.8.3.-). Catalysed by itaconate CoA-transferase: FAZ98_23735, FAZ98_25510.
- Glycerone phosphate <=> Methylglyoxal. Glycerone phosphate <=> Methylglyoxal + Orthophosphate (R01016, EC 4.2.3.3). Catalysed by methylglyoxal synthase: FAZ98_04175.
- 2-Deoxy-5-keto-D-gluconic acid 6-phosphate <=> 2-Deoxy-5-keto-D-gluconic acid. 2-Deoxy-5-keto-D-gluconic acid + ATP <=> 2-Deoxy-5-keto-D-gluconic acid 6-phosphate + ADP (R05661, EC 2.7.1.92). Catalysed by 5-dehydro-2-deoxygluconokinase: iolC (FAZ98_04850).
- D-Ribulose 5-phosphate <=> D-Ribulose. ATP + D-Ribulose <=> ADP + D-Ribulose 5-phosphate (R01526, EC 2.7.1.47). Catalysed by D-ribulokinase: FAZ98_32840.
- D-Ribulose <=> Ribitol. Ribitol + NAD+ <=> D-Ribulose + NADH + H+ (R01895, EC 1.1.1.56). Catalysed by ribitol 2-dehydrogenase: FAZ98_32845.
- GTP <=> Guanosine 3'-diphosphate 5'-triphosphate. ATP + GTP <=> AMP + Guanosine 3'-diphosphate 5'-triphosphate (R00429, EC 2.7.6.5). Catalysed by GTP pyrophosphokinase: FAZ98_05080; GTP diphosphokinase / guanosine-3',5'-bis(diphosphate) 3'-diphosphatase: FAZ98_10035, FAZ98_23405.
- Guanosine 3'-diphosphate 5'-triphosphate <=> Guanosine 3',5'-bis(diphosphate). Guanosine 3'-diphosphate 5'-triphosphate + H2O <=> Guanosine 3',5'-bis(diphosphate) + Orthophosphate (R03409, EC 3.6.1.11, 3.6.1.40). Catalysed by exopolyphosphatase / guanosine-5'-triphosphate,3'-diphosphate pyrophosphatase: ppx (FAZ98_08980).
- Guanosine 3',5'-bis(diphosphate) <=> GDP. Guanosine 3',5'-bis(diphosphate) + H2O <=> GDP + Diphosphate (R00336, EC 3.1.7.2). Catalysed by GTP diphosphokinase / guanosine-3',5'-bis(diphosphate) 3'-diphosphatase: FAZ98_10035, FAZ98_23405.
- GDP <=> GTP. GTP + Pyruvate <=> GDP + Phosphoenolpyruvate (R00430, EC 2.7.1.40). Catalysed by pyruvate kinase: pyk.
- Guanine <=> GMP. GMP + Diphosphate <=> Guanine + 5-Phospho-alpha-D-ribose 1-diphosphate (R01229, EC 2.4.2.8). Catalysed by hypoxanthine phosphoribosyltransferase: FAZ98_11875.
- Xanthine <=> Xanthosine 5'-phosphate. Xanthosine 5'-phosphate + Diphosphate <=> Xanthine + 5-Phospho-alpha-D-ribose 1-diphosphate (R02142, EC 2.4.2.8). Catalysed by hypoxanthine phosphoribosyltransferase: FAZ98_11875.
- Xanthosine 5'-phosphate <=> Xanthosine. Xanthosine 5'-phosphate + H2O <=> Xanthosine + Orthophosphate (R02719, EC 3.1.3.5). Catalysed by 5'-nucleotidase: FAZ98_11745; 5'/3'-nucleotidase: surE.
- Xanthosine <=> Xanthine. Xanthosine + Orthophosphate <=> Xanthine + alpha-D-Ribose 1-phosphate (R02297, EC 2.4.2.1). Catalysed by purine/pyrimidine-nucleoside phosphorylase: FAZ98_20020.
- dGTP <=> dGMP. dGTP + H2O <=> dGMP + Diphosphate (R01855, EC 3.6.1.-). Catalysed by XTP/dITP diphosphohydrolase: rdgB (FAZ98_10060).
- dGTP <=> Deoxyguanosine. dGTP + H2O <=> Deoxyguanosine + Triphosphate (R01856, EC 3.1.5.1). Catalysed by dGTPase: FAZ98_12705.
- Deoxyguanosine <=> dGMP. dGMP + H2O <=> Deoxyguanosine + Orthophosphate (R01968, EC 3.1.3.5). Catalysed by 5'-nucleotidase: FAZ98_11745; 5'/3'-nucleotidase: surE.
- Dihydrofolate <=> Folate. Dihydrofolate + NAD+ <=> Folate + NADH + H+ (R02235, EC 1.5.1.3). Catalysed by dihydrofolate reductase: FAZ98_09600.
- Folate <=> Tetrahydrofolate. Tetrahydrofolate + 2 NAD+ <=> Folate + 2 NADH + 2 H+ (R00937, EC 1.5.1.3). Catalysed by dihydrofolate reductase: FAZ98_09600.
- Tetrahydrofolate <=> 10-Formyltetrahydrofolate. 10-Formyltetrahydrofolate + H2O <=> Formate + Tetrahydrofolate (R00944, EC 3.5.1.10). Catalysed by formyltetrahydrofolate deformylase: purU (FAZ98_01520).
- Folinic acid <=> 5,10-Methenyltetrahydrofolate. ATP + Folinic acid + H+ <=> ADP + Orthophosphate + 5,10-Methenyltetrahydrofolate (R02301, EC 6.3.3.2). Catalysed by 5-formyltetrahydrofolate cyclo-ligase: FAZ98_13290.
- Tetrahydrofolate <=> 10-Formyltetrahydrofolate. L-Methionyl-tRNA + 10-Formyltetrahydrofolate <=> Tetrahydrofolate + N-Formylmethionyl-tRNA (R03940, EC 2.1.2.9). Catalysed by methionyl-tRNA formyltransferase: FAZ98_00110, FAZ98_07560.
- Tetrahydrofolate <=> 5,10-Methenyltetrahydrofolate. 5'-Phosphoribosylglycinamide + 5,10-Methenyltetrahydrofolate + H2O <=> 5'-Phosphoribosyl-N-formylglycinamide + Tetrahydrofolate (R04326, EC 2.1.2.2). Catalysed by phosphoribosylglycinamide formyltransferase 1: FAZ98_10640.
- Folate <=> Tetrahydrofolate. Tetrahydrofolate + 2 NADP+ <=> Folate + 2 NADPH + 2 H+ (R00940, EC 1.5.1.3). Catalysed by dihydrofolate reductase: FAZ98_09600.
- Dihydrofolate <=> Folate. Dihydrofolate + NADP+ <=> Folate + NADPH + H+ (R02236, EC 1.5.1.3). Catalysed by dihydrofolate reductase: FAZ98_09600.
- L-Methionine <=> Methanethiol. O-Acetyl-L-homoserine + Methanethiol <=> L-Methionine + Acetate (R00651, EC 2.5.1.49). Catalysed by O-acetylhomoserine (thiol)-lyase: FAZ98_05020, FAZ98_29845.
- Methanethiol <=> Hydrogen sulfide. Methanethiol + Oxygen + H2O <=> Hydrogen sulfide + Formaldehyde + Hydrogen peroxide (R01851, EC 1.8.3.4). Catalysed by methanethiol oxidase: FAZ98_17185.
- Thiosulfate <=> Sulfite. Thiosulfate + Cyanide ion <=> Sulfite + Thiocyanate (R01931, EC 2.8.1.1). Catalysed by thiosulfate/3-mercaptopyruvate sulfurtransferase: FAZ98_16285, FAZ98_17830.
- Sulfate <=> Adenylyl sulfate. ADP + Sulfate <=> Orthophosphate + Adenylyl sulfate (R00530, EC 2.7.7.5). Catalysed by sulfate adenylyltransferase (ADP) / ATP adenylyltransferase: FAZ98_04820.
- Adenylyl sulfate <=> P1,P4-Bis(5'-adenosyl)tetraphosphate. Adenylyl sulfate + ATP <=> Sulfate + P1,P4-Bis(5'-adenosyl)tetraphosphate (R01618, EC 2.7.7.53). Catalysed by sulfate adenylyltransferase (ADP) / ATP adenylyltransferase: FAZ98_04820.
- P1,P4-Bis(5'-adenosyl)tetraphosphate <=> ADP. P1,P4-Bis(5'-adenosyl)tetraphosphate + H2O <=> 2 ADP (R00125, EC 3.6.1.41). Catalysed by bis(5'-nucleosyl)-tetraphosphatase (symmetrical): FAZ98_03015.
- AMP <=> Adenine. AMP + H2O <=> Adenine + D-Ribose 5-phosphate (R00182, EC 3.2.2.4). Catalysed by AMP nucleosidase: FAZ98_17870.
- AMP <=> Adenosine. ATP + Adenosine <=> ADP + AMP (R00185, EC 2.7.1.20). Catalysed by adenosine kinase: FAZ98_11825.
- Adenosine <=> Adenine. Adenosine + Orthophosphate <=> Adenine + alpha-D-Ribose 1-phosphate (R01561, EC 2.4.2.1). Catalysed by purine-nucleoside/S-methyl-5'-thioadenosine phosphorylase / adenosine deaminase: pgeF; purine/pyrimidine-nucleoside phosphorylase: FAZ98_20020.
- AMP <=> Adenine. AMP + Diphosphate <=> Adenine + 5-Phospho-alpha-D-ribose 1-diphosphate (R00190, EC 2.4.2.7). Catalysed by adenine phosphoribosyltransferase: FAZ98_01505.
- P1,P4-Bis(5'-adenosyl)tetraphosphate <=> ADP. ADP + ATP <=> Orthophosphate + P1,P4-Bis(5'-adenosyl)tetraphosphate (R00126, EC 2.7.7.53). Catalysed by sulfate adenylyltransferase (ADP) / ATP adenylyltransferase: FAZ98_04820.
- 3',5'-Cyclic AMP <=> AMP. 3',5'-Cyclic AMP + H2O <=> AMP (R00191, EC 3.1.4.53). Catalysed by 3',5'-cyclic-AMP phosphodiesterase: FAZ98_05275, FAZ98_34520.
- dATP <=> dADP. dATP + Pyruvate <=> dADP + Phosphoenolpyruvate (R01138, EC 2.7.1.40). Catalysed by pyruvate kinase: pyk.
- dADP <=> dAMP. ATP + dAMP <=> ADP + dADP (R01547, EC 2.7.4.3). Catalysed by adenylate kinase: FAZ98_10845.
- dAMP <=> Deoxyadenosine. dAMP + H2O <=> Deoxyadenosine + Orthophosphate (R02088, EC 3.1.3.5). Catalysed by 5'-nucleotidase: FAZ98_11745; 5'/3'-nucleotidase: surE.
- Sulfite <=> Sulfate. Sulfite + Quinone + H2O <=> Sulfate + Hydroquinone (R11487, EC 1.8.5.6). Catalysed by sulfite dehydrogenase (quinone) subunit SoeA: FAZ98_25300; sulfite dehydrogenase (quinone) subunit SoeB: FAZ98_25305; sulfite dehydrogenase (quinone) subunit SoeC: FAZ98_25310.
- Methanesulfonic acid <=> Sulfite. Methanesulfonic acid + NADH + H+ + Oxygen <=> Formaldehyde + NAD+ + Sulfite + H2O (R09513, EC 1.14.13.111). Catalysed by toluene monooxygenase electron transfer component: FAZ98_33525.
- Methanesulfonic acid <=> Sulfite. Methanesulfonic acid + Reduced FMN + Oxygen <=> FMN + Sulfite + H2O + Formaldehyde (R10206, EC 1.14.14.34, 1.14.14.5). Catalysed by alkanesulfonate monooxygenase: ssuD (FAZ98_07820), ssuD (FAZ98_32670).
- L-Methionine <=> L-Methionine S-oxide. L-Methionine + Thioredoxin disulfide + H2O <=> L-Methionine S-oxide + Thioredoxin (R02025, EC 1.8.4.14). Catalysed by L-methionine (R)-S-oxide reductase: FAZ98_32075.
- Cob(I)yrinate a,c diamide <=> Adenosyl cobyrinate a,c diamide. Cob(I)yrinate a,c diamide + ATP <=> Adenosyl cobyrinate a,c diamide + Triphosphate (R05220, EC 2.5.1.17). Catalysed by cob(I)alamin adenosyltransferase: FAZ98_02235; cob(I)alamin adenosyltransferase: cobO.
- 1-(5'-Phosphoribosyl)-5-amino-4-imidazolecarboxamide <=> 5-Amino-4-imidazolecarboxyamide. 1-(5'-Phosphoribosyl)-5-amino-4-imidazolecarboxamide + Diphosphate <=> 5-Amino-4-imidazolecarboxyamide + 5-Phospho-alpha-D-ribose 1-diphosphate (R04378, EC 2.4.2.7). Catalysed by adenine phosphoribosyltransferase: FAZ98_01505.
- Hypoxanthine <=> Adenine. Adenine + H2O <=> Hypoxanthine + Ammonia (R01244, EC 3.5.4.2). Catalysed by adenine deaminase: FAZ98_09955.
- IMP <=> Hypoxanthine. IMP + Diphosphate <=> Hypoxanthine + 5-Phospho-alpha-D-ribose 1-diphosphate (R01132, EC 2.4.2.8). Catalysed by hypoxanthine phosphoribosyltransferase: FAZ98_11875.
- Dimethylallyl diphosphate <=> tRNA containing 6-isopentenyladenosine. Dimethylallyl diphosphate + tRNA adenine <=> Diphosphate + tRNA containing 6-isopentenyladenosine (R01122, EC 2.5.1.75). Catalysed by tRNA dimethylallyltransferase: miaA (FAZ98_11070).
- 3-Methyl-2-oxobutanoic acid <=> L-Valine. L-Valine + Pyruvate <=> 3-Methyl-2-oxobutanoic acid + L-Alanine (R01215, EC 2.6.1.66). Catalysed by alanine-synthesizing transaminase: FAZ98_07530.
- alpha-D-Glucose <=> D-Fructose (R00878, EC 5.3.1.5). Catalysed by xylose isomerase: xylA (FAZ98_05185).
- D-Fructose <=> D-Fructose 6-phosphate. ATP + D-Fructose <=> ADP + D-Fructose 6-phosphate (R00760, EC 2.7.1.4). Catalysed by fructokinase: FAZ98_00770.
- D-Fructose 1-phosphate <=> Glycerone phosphate. D-Fructose 1-phosphate <=> Glycerone phosphate + D-Glyceraldehyde (R02568, EC 4.1.2.13). Catalysed by fructose-bisphosphate aldolase, class I: FAZ98_15535; fructose-bisphosphate aldolase, class II: FAZ98_11235.
- D-Mannose <=> D-Mannose 6-phosphate. Protein N(pi)-phospho-L-histidine + D-Mannose <=> Protein histidine + D-Mannose 6-phosphate (R02630, EC 2.7.1.191). Catalysed by mannose PTS system EIIA component: FAZ98_01160.
- alpha-D-Glucose <=> beta-D-Glucose (R01602, EC 5.1.3.3). Catalysed by aldose 1-epimerase: FAZ98_01735, FAZ98_05175, FAZ98_27865, FAZ98_29125.
- beta-D-Glucose <=> beta-D-Glucose 6-phosphate. ATP + beta-D-Glucose <=> ADP + beta-D-Glucose 6-phosphate (R01600, EC 2.7.1.2). Catalysed by glucokinase: FAZ98_10255.
- beta-D-Glucose <=> beta-D-Glucose 6-phosphate. Polyphosphate + beta-D-Glucose <=> Polyphosphate + beta-D-Glucose 6-phosphate (R02187, EC 2.7.1.63). Catalysed by polyphosphate glucokinase: FAZ98_21555.
- CTP <=> CMP. CTP + H2O <=> CMP + Diphosphate (R00515, EC 3.6.1.-). Catalysed by nucleoside triphosphate pyrophosphatase: FAZ98_04130.
- CMP <=> Cytidine. CMP + H2O <=> Cytidine + Orthophosphate (R00511, EC 3.1.3.5). Catalysed by 5'-nucleotidase: FAZ98_11745; 5'/3'-nucleotidase: surE.
- Uracil <=> Cytosine. Cytosine + H2O <=> Uracil + Ammonia (R00974, EC 3.5.4.1). Catalysed by cytosine/creatinine deaminase: FAZ98_05450.
- Cytidine <=> Cytosine. Cytidine + Orthophosphate <=> Cytosine + alpha-D-Ribose 1-phosphate (R02296, EC 2.4.2.2). Catalysed by purine/pyrimidine-nucleoside phosphorylase: FAZ98_20020.
- CDP <=> CMP. ATP + CMP <=> ADP + CDP (R00512, EC 2.7.4.25). Catalysed by CMP/dCMP kinase: FAZ98_09800.
- dCTP <=> dUTP. dCTP + H2O <=> dUTP + Ammonia (R02325, EC 3.5.4.13). Catalysed by dCTP deaminase: FAZ98_03560, FAZ98_22405, FAZ98_22410.
- dUDP <=> dUMP. ATP + dUMP <=> ADP + dUDP (R02098, EC 2.7.4.9). Catalysed by dTMP kinase: FAZ98_06945.
- (S)-5-Amino-3-oxohexanoic acid <=> L-3-Aminobutyryl-CoA. (S)-5-Amino-3-oxohexanoic acid + Acetyl-CoA <=> L-3-Aminobutyryl-CoA + Acetoacetate (R10564, EC 2.3.1.247). Catalysed by 3-keto-5-aminohexanoate cleavage enzyme: FAZ98_16245, FAZ98_29810.
- D-Lysine <=> 6-Amino-2-oxohexanoate. D-Lysine + 2-Oxo acid <=> 6-Amino-2-oxohexanoate + D-Amino acid (R02851, EC 2.6.1.21). Catalysed by D-alanine transaminase: FAZ98_01065.
- Cadaverine <=> 5-Aminopentanal. Cadaverine + H2O + Oxygen <=> 5-Aminopentanal + Ammonia + Hydrogen peroxide (R06740, EC 1.4.3.21). Catalysed by primary-amine oxidase: FAZ98_08730.
- L-Serine <=> D-Serine (R00589, EC 5.1.1.10). Catalysed by amino-acid racemase: FAZ98_05445.
- D-Serine <=> Pyruvate. D-Serine <=> Pyruvate + Ammonia (R00221, EC 4.3.1.18). Catalysed by D-serine dehydratase: dsdA (FAZ98_29965).
- L-Serine <=> Dehydroalanine. L-Serine <=> Dehydroalanine + H2O (R00590, EC 4.3.1.17). Catalysed by L-serine dehydratase: FAZ98_13885.
- L-Serine <=> 5,10-Methylenetetrahydromethanopterin. L-Serine + 5,6,7,8-Tetrahydromethanopterin <=> 5,10-Methylenetetrahydromethanopterin + Glycine + H2O (R09099, EC 2.1.2.1). Catalysed by glycine hydroxymethyltransferase: FAZ98_10940.
- D-Glycerate <=> 2-Hydroxy-3-oxopropanoate. D-Glycerate + NAD+ <=> 2-Hydroxy-3-oxopropanoate + NADH + H+ (R01745, EC 1.1.1.60). Catalysed by 2-hydroxy-3-oxopropionate reductase: FAZ98_07665.
- D-Glycerate <=> 2-Hydroxy-3-oxopropanoate. D-Glycerate + NADP+ <=> 2-Hydroxy-3-oxopropanoate + NADPH + H+ (R01747, EC 1.1.1.60). Catalysed by 2-hydroxy-3-oxopropionate reductase: FAZ98_07665.
- N-Acetyl-D-glucosamine <=> N-Acetyl-alpha-D-glucosamine 1-phosphate. N-Acetyl-D-glucosamine + ATP <=> N-Acetyl-alpha-D-glucosamine 1-phosphate + ADP (R08968, EC 2.7.1.162, 2.7.1.-). Catalysed by N-acetylmuramate 1-kinase: FAZ98_11615.
- Chitobiose <=> N-Acetyl-D-glucosamine. Chitobiose + H2O <=> 2 N-Acetyl-D-glucosamine (R00022, EC 3.2.1.52). Catalysed by beta-N-acetylhexosaminidase: nagZ (FAZ98_09260).
